Exchange and demand reactions in Salmonella enterica subsp enterica serovar Typhi str CT18
Subsystem of EMBL GEMs Salmonella enterica subsp enterica serovar Typhi str CT18, a genome-scale metabolic model of Salmonella enterica subsp enterica serovar Typhi str CT18. It holds 306 reactions.

Boundary reactions, extracellular space, both ways: (R)-Propane-1,2-diol; (S)-Propane-1,2-diol; D-Glucose; H2O; 1,4-alpha-D-glucan; 2',3'-Cyclic AMP; 2',3'-Cyclic CMP; 2',3'-Cyclic GMP; 2',3'-Cyclic UMP; H+; 2-Phosphoglycolate; D-Glycerate 2-phosphate; 3,4-Dihydroxyphenylacetaldehyde; L-Leucine; 3'-AMP; 3'-cmp; 3'-GMP; 3 Hydroxyphenylacetic acid; 3-Hydroxypropanoate; L-alanine-D-glutamate-meso-2,6-diaminoheptanedioate; 3-Phospho-D-glycerate; 3'-UMP; 4-Hydroxybenzoate; 4-Hydroxyphenylacetaldehyde; L-Alanine; 4-Hydroxy-L-threonine; Chloride; L-alanine-D-glutamate-meso-2,6-diaminoheptanedioate-D-alanine; 5-Dehydro-D-gluconate; 5-Methylthio-D-ribose; L-Arabinose; 4-Aminobutanoate; Acetoacetate; Acetaldehyde; N-Acetyl-D-galactosamine 1-phosphate; N-Acetyl-D-glucosamine 1-phosphate; N-Acetyl-D-glucosamine; Acetate; Choline; N-Acetyl-D-mannosamine; N-Acetylneuraminate; 4-Amino-4-deoxy-L-arabinose modified core oligosaccharide lipid A; Cis-Aconitate; Phosphate; O-Acetyl-L-serine; Adenosine; Inosine; Ammonium; Adenine; Agmatine; 2-Oxoglutarate; L-Malate; D-Alanyl-D-alanine; L-Asparagine; L-Cysteine; D-Alanine; L-Glutamine; Glycine; L-Serine; L-Threonine; L-Arginine; Allantoin; AMP; Cys-Gly; Maltose; Maltotriose; N-Acetyl-D-glucosamine(anhydrous)N-Acetylmuramic acid; D Arabinose; Fe3+; Arbutin; L-Lysine; Ornithine; L-Ascorbate; L-Aspartate; L-Phenylalanine; Arsenite; Arsenate; Potassium; L-Proline; Beta-Alanine; Cellobiose; Methanol; Butyrate (n-C4:0); Calcium; 1,5-Diaminopentane; Choline sulfate; N,N'-diacetylchitobiose; Citrate; Magnesium; Mn2+; Co2+; Zinc; Succinate; Formate; Cold adapted KDO(2)-lipid (A); Oxalate; CMP; CO2; Core oligosaccharide lipid A; Core oligosaccharide lipid A diphosphate; L-Carnitine; Cytosine; Crotonobetaine; Cu2+; Cu+; Hydrogen cyanide; Cyanate; O2; D-Cysteine; L-Glutamate; Cytidine; Deoxyadenosine; Deoxyinosine; DAMP; Decanoate (n-C10:0); DCMP; Deoxycytidine; Dodecanoate (n-C12:0); 2-Dehydro-3-deoxy-D-gluconate; DGMP; Deoxyguanosine; Dihydroxyacetone; DIMP; D-Lactate; Dimethyl sulfide; Dimethyl sulfoxide; Dopamine; Deoxyribose; D-Serine; DTMP; DUMP; Deoxyuridine; 1-deoxy-D-xylulose; (enterobacterial common antigen)x4 core oligosaccharide lipid A; Phosphoethanolamine KDO(2)-lipid (A); D-Galacturonate; Hexadecanoate (n-C16:0); Hexadecenoate (n-C16:1); Octadecanoate (n-C18:0); Octadecenoate (n-C18:1); Tetradecanoate (n-C14:0); Ethanolamine; Ethanol; H2; D-Fructose 6-phosphate; Formaldehyde; Fe2+; Ferric 2,3-dihydroxybenzoylserine; Enterochelin; Fe-enterobactin.

Boundary reactions, extracellular space, both ways: Ferroxamine; Ferroxamine minus Fe(3); Formamide; D-Fructose; D-Fructuronate; L-Fucose; Fumarate; D-Glucose 1-phosphate; Sn-Glycero-3-phosphocholine; Sn-Glycero-3-phosphoethanolamine; Glycerophosphoglycerol; Sn-Glycero-3-phospho-1-inositol; Glycerophosphoserine; D-Glucose 6-phosphate; Alpha-D-Galactose 1-phosphate; D-Galactose; Beta D-Galactose; D-Galactonate; D-Galactarate; Galactitol; D-Glucosamine 6-phosphate; D-Glucosamine; GDP; Reduced glutathione; D-Gluconate; D-Glucarate; D-Glucuronate 1-phosphate; D-Glucuronate; Glycerol 3-phosphate; D-Glyceraldehyde; Glycine betaine; Glycerol 2-phosphate; (R)-Glycerate; Glycolate; Glycerol; GMP; Guanosine; Hydrogen peroxide; GTP; Guanine; Hydrogen sulfide; L-Histidine; L-Homoserine; 4-Hydroxyphenylacetate; 3-(3-hydroxy-phenyl)propionate; Hydroquinone; Hypoxanthine; Hexanoate (n-C6:0); Taurine; Isocitrate; L-Idonate; L-Isoleucine; IMP; Indole; Myo-Inositol; KDO(2)-lipid IV(A); Lactose; L-alanine-D-glutamate; L-alanine-L-glutamate; KDO(2)-lipid (A); Hepta-acylated core oligosaccharide lipid A (E. coli); Hepta-acylated KDO(2)-lipid (A); Lipoate; L-Lactate; L-Lyxose; D-Malate; Maltohexaose; Maltopentaose; Maltotetraose; D-Mannose 6-phosphate; D-Mannose; 2(alpha-D-Mannosyl)-D-glycerate; Melibiose; L-Methionine; L-Methionine Sulfoxide; L-methionine-R-sulfoxide; S-Methyl-L-methionine; D-Mannitol; Molybdate; Methanesulfonate; Nitrous oxide; Nicotinate; NMN; Nitrite; UMP; N Ribosylnicotinamide C11H15N2O5; Nitrate; Nitric oxide; Uridine; Oxaloacetate; Octanoate (n-C8:0); Orotate; Phenylacetaldehyde; Phenylacetic acid; Phenethylamine; Phosphoenolpyruvate; (R)-Pantothenate; Propanal; Propionate (n-C3:0); Phenylpropanoate; L-Prolinylglycine; O-Phospho-L-serine; Putrescine; Pyruvate; Quinate; Sulfate; L-Tryptophan; L-Tyrosine; L-Valine; Alpha-D-Ribose 5-phosphate; Raffinose; Spermidine; Thiocyanate; UDPgalactose; Urea; D-Ribose; L-Rhamnose; Salmochelin-S4-Fe-III; Salmochelin-S4; D-Sorbitol; Shikimate; Sulfite; Sulfur; Sucrose; D-Tagatose; D-tartrate; L-tartrate; Tetrathionate; Thiamin; Thymidine; L-Threonine O-3-phosphate; Trimethylamine; Trimethylamine N-oxide; Toluene; Trehalose; Thiosulfate; Tetradecenoate (n-C14:1); Tyramine; Phosphotyrosine; UDP-N-acetyl-D-glucosamine; UDP-N-acetyl-D-galactosamine; UDP-D-glucuronate; Uracil; Xanthine; Xanthosine 5'-phosphate; Xanthosine; D-Xylose.

Boundary reactions, cytosol, leaves the system: 2-Octaprenyl-6-hydroxyphenol; P-Cresol; 4-Hydroxy-benzyl alcohol; 5'-deoxyribose; Bis-molybdopterin guanine dinucleotide; Heme O; 4-hydroxy-5-methyl-3(2H)-furanone; Lipoate (protein bound); Siroheme.